One subsystem of AGORA2 Bacillus atrophaeus Detrick 2, a genome-scale metabolic model of Bacillus atrophaeus Detrick 2, version 2.01: 13 reactions and 22 genes.

1. Lysine biosynthesis AAA pathway 2/AcetylCoA to Lysine
   N2-Acetyl-L-aminoadipyl-delta-phosphate + NADPH -> N2-Acetyl-L-aminoadipate semialdehyde + NADP+ + phosphate  (cytosol)
   Genes: WP_003328886.1 or BATRDET2_RS15450

2. N2-(D-1-carboxylethyl)-L-lysine:NADP+ oxidoreductase (L-lysine-forming)
   H2O + Lysopine + NADP+ <-> H+ + L-lysine + NADPH + Pyruvate  (cytosol)
   Genes: BATRDET2_RS14015 or WP_003325531.1 or BATRDET2_RS02850 or WP_003326001.1 or WP_003327412.1

3. Lysine 2,3-aminomutase (EC 5.4.3.2)
   L-lysine <-> (3S)-3,6-Diaminohexanoate  (cytosol)
   Genes: BATRDET2_RS00735 or WP_003325749.1

4. lysine decarboxylase, EC 4.1.1.18
   H+ + L-lysine -> 1,5-Diaminopentane + CO2  (cytosol)
   Genes: AAHT65_RS14735 [WP_003329126.1] or BATRDET2_RS17200

5. 4-hydroxy-tetrahydrodipicolinate synthase
   L-Aspartate 4-semialdehyde + Pyruvate <-> 4-hydroxy-tetrahydrodipicolinate + H2O + H+  (cytosol)
   Genes: 720557.3.3257.peg or 720557.3.4073.peg

6. 4-hydroxy-tetrahydrodipicolinate reductase
   4-hydroxy-tetrahydrodipicolinate + H+ + NADH <-> H2O + NAD+ + 2,3,4,5-Tetrahydrodipicolinate  (cytosol)
   Genes: 720557.3.2013.peg

7. L,L-diaminopimelate aminotransferase (irreversible)
   L-glutamate + H2O + H+ + 2,3,4,5-Tetrahydrodipicolinate -> LL-2,6-Diaminoheptanedioate + 2-Oxoglutarate  (cytosol)
   Genes: 720557.3.3590.peg

8. diaminopimelate epimerase, EC 5.1.1.7
   LL-2,6-Diaminoheptanedioate <-> meso-2,6-Diaminoheptanedioate  (cytosol)
   Genes: WP_003327106.1 or BATRDET2_RS00210

9. diaminopimelate decarboxylase, EC 4.1.1.20
   meso-2,6-Diaminoheptanedioate + H+ -> CO2 + L-lysine  (cytosol)
   Genes: 720557.3.857_21.peg

10. Acetyl-L,L-diaminopimelate aminotransferase, EC 2.6.1.-
   2-Oxoglutarate + N6-Acetyl-LL-2,6-diaminoheptanedioate <-> N Acetyl L 2 amino 6 oxopimelate + L-glutamate  (cytosol)
   Genes: 720557.3.3591.peg

11. D-2,6-Diaminohexanoic acid 5,6-aminomutase
   D-lysine <-> 2,5-Diaminohexanoate  (cytosol)
   Genes: AAHT65_RS11515 [WP_013390445.1]

12. N-acetyl-L,L-diaminopimelate deacetylase irreversible
   H2O + N6-Acetyl-LL-2,6-diaminoheptanedioate -> LL-2,6-Diaminoheptanedioate + Acetate  (cytosol)
   Genes: 720557.3.47_17.peg

13. D-Lysine:2-oxocarboxylate aminotransferase
   2-Oxocarboxylate + D-lysine <-> 6-amino-2-oxohexanoic acid + D-Amino acid + H+  (cytosol)
   Genes: WP_003327785.1

Genes: 720557.3.3590.peg, 720557.3.2013.peg, 720557.3.3257.peg, 720557.3.4073.peg, WP_003328886.1, BATRDET2_RS15450, 720557.3.3591.peg, BATRDET2_RS14015, WP_003325531.1, BATRDET2_RS02850, WP_003326001.1, WP_003327412.1, AAHT65_RS11515, 720557.3.47_17.peg, 720557.3.857_21.peg, WP_003327106.1, BATRDET2_RS00210, WP_003327785.1, BATRDET2_RS00735, WP_003325749.1, AAHT65_RS14735, BATRDET2_RS17200

Subsystem: Lysine metabolism